AGORA2 Blautia nov ERR1022426: CoA synthesis
Organism: Blautia nov ERR1022426
10 reactions and 8 genes.

reaction | equation | compartment | EC | gene rule | PMID
acyl-carrier protein synthase | apoprotein + Coenzyme A => acyl carrier protein + proton + adenosine 3,5-bismonophosphate(4-) | cytosol | 2.7.8.7 | - | -
3-methyl-2-oxobutanoate hydroxymethyltransferase | 3-methyl-2-oxobutanoate + Water + 5,10-Methylenetetrahydrofolate => 2-Dehydropantoate + 5,6,7,8-Tetrahydrofolate | cytosol | 2.1.2.11 | - | -
2 dehydropantoate 2 reductase | 2-Dehydropantoate + proton + Nicotinamide adenine dinucleotide phosphate - reduced <=> Nicotinamide adenine dinucleotide phosphate + (R)-Pantoate | cytosol | 1.1.1.169 | ERR1022426.contigs.RAST.CDS.447 or (ERR1022426.contigs.RAST.CDS.1960 or ERR1022426.contigs.RAST.CDS.868) | -
pantothenate synthase | beta-alanine + ATP + (R)-Pantoate => AMP + proton + (R)-Pantothenate + Diphosphate | cytosol | 6.3.2.1 | ERR1022426.contigs.RAST.CDS.1288 | -
Pantothenate Kinase | ATP + (R)-Pantothenate => D-4-Phosphopantothenate + ADP + proton | cytosol | 2.7.1.33 | ERR1022426.contigs.RAST.CDS.1444 | -
Phosphopantothenate-Cysteine Ligase | D-4-Phosphopantothenate + ATP + L-cysteine => N-((R)-4-Phosphopantothenoyl)-L-cysteine + AMP + proton + Diphosphate | cytosol | 6.3.2.-, 6.3.2.5 | ERR1022426.contigs.RAST.CDS.1442 | -
Phosphopantothenoylcysteine Decarboxylase | N-((R)-4-Phosphopantothenoyl)-L-cysteine + proton => Carbon dioxide + Pantetheine 4-phosphate | cytosol | 4.1.1.36 | ERR1022426.contigs.RAST.CDS.1442 and ERR1022426.contigs.RAST.CDS.1442 | -
Phosphopantetheine Adenylyltransferase (Ec 2.7.7.3) | ATP + proton + Pantetheine 4-phosphate => Dephospho-CoA + Diphosphate | cytosol | - | ERR1022426.contigs.RAST.CDS.1585 | -
Dephospho Coenzyme A Kinase | ATP + Dephospho-CoA => ADP + Coenzyme A + proton | cytosol | 2.7.1.24 | ERR1022426.contigs.RAST.CDS.3176 | -
(R)-4-Phosphopantothenate:L-Cysteine Ligase Ec:6.3.2.5 | D-4-Phosphopantothenate + CTP + L-cysteine => N-((R)-4-Phosphopantothenoyl)-L-cysteine + CMP + proton + Diphosphate | cytosol | 6.3.2.5 | ERR1022426.contigs.RAST.CDS.1442 | -